ecoli (jotech/gapseq): PWY1ZNC-1
Organism: an organism or community that the file does not name
7 reactions and 5 genes.

1. ATP:sulfate adenylyltransferase (rxn00379_c0), EC 2.7.7.4
   ATP + Sulfate <=> PPi + APS  (cytosol)
   Genes: NP_417231.1 and NP_417232.1

2. ATP:adenylylsulfate 3'-phosphotransferase (rxn00361_c0), EC 2.7.1.25
   ATP + APS => H+ + ADP + 3-phosphoadenylylsulfate  (cytosol)
   Genes: NP_417230.1

3. adenosine 3',5'-bisphosphate,sulfite:oxidized-thioredoxin oxidoreductase (3'-phosphoadenosine-5'-phosphosulfate -forming) (rxn05239_c0), EC 1.8.4.8
   3-phosphoadenylylsulfate + trdrd => H+ + Adenosine 3-5-bisphosphate + Sulfite + trdox  (cytosol)
   Genes: NP_417242.1

4. sulphite reductase (rxn05902_c0), EC 1.8.7.1
   6 H+ + Sulfite + 6 Reducedferredoxin => 3 H2O + H2S + 6 Oxidizedferredoxin  (cytosol)
   Genes: NP_417243.1

5. phosphoadenylyl-sulfate reductase (glutaredoxin) (rxn09069_c0), EC 1.8.4.8
   3-phosphoadenylylsulfate + glutaredoxin (reduced) => H+ + Adenosine 3-5-bisphosphate + Sulfite + glutaredoxin (oxidized)  (cytosol)
   Genes: NP_417242.1

6. ATP:selenate adenylyltransferase (rxn03373_c0), EC 2.7.7.4
   ATP + Selenate => PPi + H+ + Adenylylselenate  (cytosol)
   Genes: NP_417231.1 and NP_417232.1

7. ATP:adenylylsulfate 3'-phosphotransferase (rxn03372_c0), EC 2.7.1.25
   ATP + Adenylylselenate => H+ + ADP + 3'-Phosphoadenylylselenate  (cytosol)
   Genes: NP_417230.1

Genes: NP_417230.1, NP_417231.1, NP_417232.1, NP_417242.1, NP_417243.1